# Propanoate metabolism - Pseudoalteromonas sp. APM04
KEGG pathway psad00640
Organism: Pseudoalteromonas sp. APM04 (Prokaryotes > Bacteria > other Gammaproteobacteria > Pseudoalteromonas)
The steps and any description are KEGG's general ones. This genome's genes are matched to them by orthology.
Only part of this genome's gene assignments is listed here.
Class: Metabolism > Carbohydrate metabolism

[Reactions]
2-Methylcitrate => 2-Methyl-trans-aconitate. 2-Methylcitrate <=> 2-Methyl-trans-aconitate + H2O (R11263, EC 4.2.1.117). Catalysed by 2-methylcitrate dehydratase (2-methyl-trans-aconitate forming): acnD (MTP24_09420).
(Z)-But-2-ene-1,2,3-tricarboxylate <=> (2S,3R)-3-Hydroxybutane-1,2,3-tricarboxylate. (2S,3R)-3-Hydroxybutane-1,2,3-tricarboxylate <=> (Z)-But-2-ene-1,2,3-tricarboxylate + H2O (R04425, EC 4.2.1.99). Catalysed by aconitate hydratase 2 / 2-methylisocitrate dehydratase: acnB (MTP24_14900).
Propanoyl-CoA <=> Propionyladenylate. Propionyladenylate + CoA <=> AMP + Propanoyl-CoA (R00926, EC 6.2.1.1). Catalysed by acetyl-CoA synthetase: acs (MTP24_03910).
Propionyladenylate <=> Propanoate. ATP + Propanoate <=> Diphosphate + Propionyladenylate (R01354, EC 6.2.1.1). Catalysed by acetyl-CoA synthetase: acs.
Enzyme N6-(dihydrolipoyl)lysine => Enzyme N6-(lipoyl)lysine. Enzyme N6-(dihydrolipoyl)lysine + NAD+ <=> Enzyme N6-(lipoyl)lysine + NADH + H+ (R07618, EC 1.8.1.4). Catalysed by dihydrolipoyl dehydrogenase: lpdA (MTP24_13845).
Acetyl-CoA => Malonyl-CoA. ATP + Acetyl-CoA + HCO3- <=> ADP + Orthophosphate + Malonyl-CoA (R00742, EC 6.4.1.2). Catalysed by acetyl-CoA carboxylase, biotin carboxylase subunit: accC (MTP24_14545).
Succinate <=> Succinyl-CoA. ATP + Succinate + CoA <=> ADP + Orthophosphate + Succinyl-CoA (R00405, EC 6.2.1.5). Catalysed by succinyl-CoA synthetase alpha subunit: sucD (MTP24_08610); succinyl-CoA synthetase beta subunit: sucC (MTP24_08615).
